A KEGG organism pathway
Organism: Marinobacter sp. Arc7-DN-1 (Prokaryotes > Bacteria > other Gammaproteobacteria > Marinobacter)
Derived from the reference map by orthology, which does not show that the pathway is active here.

## Reaction sequence 1
1) beta-D-Glucose 6-phosphate => D-Glucono-1,5-lactone 6-phosphate. beta-D-Glucose 6-phosphate + NADP+ <=> D-Glucono-1,5-lactone 6-phosphate + NADPH + H+ (R02736, EC 1.1.1.363, 1.1.1.49). Catalysed by glucose-6-phosphate 1-dehydrogenase: zwf (D0851_02215), zwf (D0851_04065). Alternatively: beta-D-Glucose 6-phosphate + NAD+ <=> D-Glucono-1,5-lactone 6-phosphate + NADH + H+ (R10907, EC 1.1.1.363). Catalysed by glucose-6-phosphate 1-dehydrogenase: zwf.
2) D-Glucono-1,5-lactone 6-phosphate => 6-Phospho-D-gluconate. D-Glucono-1,5-lactone 6-phosphate + H2O <=> 6-Phospho-D-gluconate (R02035, EC 3.1.1.31). Catalysed by 6-phosphogluconolactonase: pgl (D0851_04060).
3) 6-Phospho-D-gluconate => D-Ribulose 5-phosphate. 6-Phospho-D-gluconate + NADP+ <=> D-Ribulose 5-phosphate + CO2 + NADPH + H+ (R01528, EC 1.1.1.44). Catalysed by 6-phosphogluconate dehydrogenase: gnd (D0851_02220). Alternatively: 6-Phospho-D-gluconate + NAD+ <=> D-Ribulose 5-phosphate + CO2 + NADH + H+ (R10221, EC 1.1.1.343). Catalysed by 6-phosphogluconate dehydrogenase: gnd.
4) D-Ribulose 5-phosphate <=> D-Xylulose 5-phosphate (R01529, EC 5.1.3.1). Catalysed by ribulose-phosphate 3-epimerase: D0851_10440.
5) From the product of step 3: D-Ribulose 5-phosphate <=> D-Ribose 5-phosphate. D-Ribose 5-phosphate <=> D-Ribulose 5-phosphate (R01056, EC 5.3.1.6). Catalysed by ribose 5-phosphate isomerase A: rpiA (D0851_10085).
6) D-Ribose 5-phosphate + D-Xylulose 5-phosphate <=> Sedoheptulose 7-phosphate + D-Glyceraldehyde 3-phosphate. Sedoheptulose 7-phosphate + D-Glyceraldehyde 3-phosphate <=> D-Ribose 5-phosphate + D-Xylulose 5-phosphate (R01641, EC 2.2.1.1). Catalysed by transketolase: tkt (D0851_07915).
7) Sedoheptulose 7-phosphate + D-Glyceraldehyde 3-phosphate <=> D-Erythrose 4-phosphate + D-Fructose 6-phosphate (R08575, EC 2.2.1.2). Catalysed by transaldolase: tal (D0851_04460).
8) D-Erythrose 4-phosphate + D-Xylulose 5-phosphate <=> D-Fructose 6-phosphate + D-Glyceraldehyde 3-phosphate. D-Fructose 6-phosphate + D-Glyceraldehyde 3-phosphate <=> D-Erythrose 4-phosphate + D-Xylulose 5-phosphate (R01067, EC 2.2.1.1). Catalysed by transketolase: tkt.
9) D-Fructose 6-phosphate <=> alpha-D-Glucose 6-phosphate. alpha-D-Glucose 6-phosphate <=> D-Fructose 6-phosphate (R13199, EC 5.3.1.9). Catalysed by glucose-6-phosphate isomerase: D0851_15345.
10) alpha-D-Glucose 6-phosphate <=> beta-D-Glucose 6-phosphate (R02739, EC 5.3.1.9). Catalysed by glucose-6-phosphate isomerase: D0851_15345.

## Reaction sequence 2
1) alpha-D-Glucose => alpha-D-Glucose 6-phosphate. ATP + alpha-D-Glucose <=> ADP + alpha-D-Glucose 6-phosphate (R01786, EC 2.7.1.2). Catalysed by glucokinase: D0851_04035.
2) alpha-D-Glucose 6-phosphate <=> D-Fructose 6-phosphate. Reaction R13199 (D0851_15345), as in step 9 of reaction sequence 1.
3) D-Fructose 6-phosphate => D-Fructose 1,6-bisphosphate. ATP + D-Fructose 6-phosphate <=> ADP + D-Fructose 1,6-bisphosphate (R00756, EC 2.7.1.11). Catalysed by 6-phosphofructokinase 2: D0851_00180; ATP-dependent phosphofructokinase / diphosphate-dependent phosphofructokinase: D0851_17135.
4) D-Fructose 1,6-bisphosphate <=> Glycerone phosphate + D-Glyceraldehyde 3-phosphate (R01068, EC 4.1.2.13). Catalysed by fructose-bisphosphate aldolase, class I: D0851_00435; fructose-bisphosphate aldolase, class II: D0851_07900.
5) Glycerone phosphate <=> D-Glyceraldehyde 3-phosphate. D-Glyceraldehyde 3-phosphate <=> Glycerone phosphate (R01015, EC 5.3.1.1). Catalysed by triosephosphate isomerase (TIM): D0851_03960, D0851_09355.
6) D-Glyceraldehyde 3-phosphate <=> 3-Phospho-D-glyceroyl phosphate. D-Glyceraldehyde 3-phosphate + Orthophosphate + NAD+ <=> 3-Phospho-D-glyceroyl phosphate + NADH + H+ (R01061, EC 1.2.1.12, 1.2.1.59). Catalysed by glyceraldehyde 3-phosphate dehydrogenase (phosphorylating): gap (D0851_04045), D0851_04525; glyceraldehyde-3-phosphate dehydrogenase (NAD(P)+) (phosphorylating): D0851_08505. Alternatively: D-Glyceraldehyde 3-phosphate + Orthophosphate + NADP+ <=> 3-Phospho-D-glyceroyl phosphate + NADPH + H+ (R01063, EC 1.2.1.59). Catalysed by glyceraldehyde-3-phosphate dehydrogenase (NAD(P)+) (phosphorylating): D0851_08505.
7) 3-Phospho-D-glyceroyl phosphate <=> 3-Phospho-D-glycerate. ATP + 3-Phospho-D-glycerate <=> ADP + 3-Phospho-D-glyceroyl phosphate (R01512, EC 2.7.2.3). Catalysed by phosphoglycerate kinase: D0851_07905.
8) 3-Phospho-D-glycerate <=> 2-Phospho-D-glycerate. 2-Phospho-D-glycerate <=> 3-Phospho-D-glycerate (R01518, EC 5.4.2.12). Catalysed by 2,3-bisphosphoglycerate-independent phosphoglycerate mutase: D0851_09000.
9) 2-Phospho-D-glycerate <=> Phosphoenolpyruvate. 2-Phospho-D-glycerate <=> Phosphoenolpyruvate + H2O (R00658, EC 4.2.1.11). Catalysed by enolase 1/2/3: D0851_03965, D0851_19805.
10) Phosphoenolpyruvate => Pyruvate. ATP + Pyruvate <=> ADP + Phosphoenolpyruvate (R00200, EC 2.7.1.40). Catalysed by pyruvate kinase: pyk (D0851_04050).

## Reaction sequence 3
1) Acetyl-CoA + Oxaloacetate <=> Citrate. Citrate + CoA <=> Acetyl-CoA + H2O + Oxaloacetate (R00351, EC 2.3.3.1, 2.3.3.5). Catalysed by citrate synthase: gltA (D0851_00935); 2-methylcitrate synthase: D0851_03265.
2) Citrate => Isocitrate. Citrate <=> cis-Aconitate + H2O (R01325, EC 4.2.1.3). Catalysed by aconitate hydratase 2 / 2-methylisocitrate dehydratase: D0851_04205; aconitate hydratase A / 2-methylisocitrate dehydratase: acnA (D0851_11170). Then: Isocitrate <=> cis-Aconitate + H2O (R01900, EC 4.2.1.3). Catalysed by aconitate hydratase 2 / 2-methylisocitrate dehydratase: D0851_04205; aconitate hydratase A / 2-methylisocitrate dehydratase: acnA. Alternatively: Citrate <=> Isocitrate (R01324, EC 4.2.1.3). Catalysed by aconitate hydratase 2 / 2-methylisocitrate dehydratase: D0851_04205; aconitate hydratase A / 2-methylisocitrate dehydratase: acnA.
3) Isocitrate => 2-Oxoglutarate. Isocitrate + NADP+ <=> Oxalosuccinate + NADPH + H+ (R01899, EC 1.1.1.42). Catalysed by isocitrate dehydrogenase: D0851_12115. Then: Oxalosuccinate <=> 2-Oxoglutarate + CO2 (R00268, EC 1.1.1.42). Catalysed by isocitrate dehydrogenase: D0851_12115. Alternatively: Isocitrate + NADP+ <=> 2-Oxoglutarate + CO2 + NADPH + H+ (R00267, EC 1.1.1.42). Catalysed by isocitrate dehydrogenase: D0851_12115.
4) 2-Oxoglutarate + Enzyme N6-(lipoyl)lysine => [Dihydrolipoyllysine-residue succinyltransferase] S-succinyldihydrolipoyllysine. 2-Oxoglutarate + Thiamin diphosphate <=> 3-Carboxy-1-hydroxypropyl-ThPP + CO2 (R00621, EC 1.2.4.2). Catalysed by 2-oxoglutarate dehydrogenase E1 component: D0851_00960. Then: 3-Carboxy-1-hydroxypropyl-ThPP + Enzyme N6-(lipoyl)lysine <=> [Dihydrolipoyllysine-residue succinyltransferase] S-succinyldihydrolipoyllysine + Thiamin diphosphate (R03316, EC 1.2.4.2). Catalysed by 2-oxoglutarate dehydrogenase E1 component: D0851_00960. Alternatively: 2-Oxoglutarate + Enzyme N6-(lipoyl)lysine <=> [Dihydrolipoyllysine-residue succinyltransferase] S-succinyldihydrolipoyllysine + CO2 (R01700, EC 1.2.4.2). Catalysed by 2-oxoglutarate dehydrogenase E1 component: D0851_00960.
5) [Dihydrolipoyllysine-residue succinyltransferase] S-succinyldihydrolipoyllysine => Succinyl-CoA + Enzyme N6-(dihydrolipoyl)lysine. Succinyl-CoA + Enzyme N6-(dihydrolipoyl)lysine <=> CoA + [Dihydrolipoyllysine-residue succinyltransferase] S-succinyldihydrolipoyllysine (R02570, EC 2.3.1.61). Catalysed by 2-oxoglutarate dehydrogenase E2 component (dihydrolipoamide succinyltransferase): D0851_00965.
6) Enzyme N6-(dihydrolipoyl)lysine => Enzyme N6-(lipoyl)lysine. Enzyme N6-(dihydrolipoyl)lysine + NAD+ <=> Enzyme N6-(lipoyl)lysine + NADH + H+ (R07618, EC 1.8.1.4). Catalysed by dihydrolipoyl dehydrogenase: lpdA (D0851_00970), D0851_10290.
7) Succinyl-CoA <=> Succinate. ATP + Succinate + CoA <=> ADP + Orthophosphate + Succinyl-CoA (R00405, EC 6.2.1.5). Catalysed by succinyl-CoA synthetase alpha subunit: D0851_00980; succinyl-CoA synthetase beta subunit: D0851_00975.
8) Succinate <=> Fumarate. Quinone + Succinate <=> Hydroquinone + Fumarate (R02164, EC 1.3.5.1). Catalysed by succinate dehydrogenase flavoprotein subunit: D0851_00950; succinate dehydrogenase iron-sulfur subunit: D0851_00955, D0851_08280; succinate dehydrogenase cytochrome b subunit: sdhC (D0851_00940); succinate dehydrogenase membrane anchor subunit: sdhD (D0851_00945).
9) Fumarate <=> (S)-Malate. (S)-Malate <=> Fumarate + H2O (R01082, EC 4.2.1.2). Catalysed by fumarate hydratase, class I: D0851_19115; fumarate hydratase, class II: D0851_09740.
10) (S)-Malate => Oxaloacetate. (S)-Malate + Quinone <=> Oxaloacetate + Hydroquinone (R00361, EC 1.1.5.4). Catalysed by malate dehydrogenase (quinone): D0851_01495, mqo (D0851_09700).

## Reaction sequence 4
1) Oxaloacetate + Propanoyl-CoA <=> 2-Methylcitrate. 2-Methylcitrate + CoA <=> Propanoyl-CoA + Oxaloacetate + H2O (R00931, EC 2.3.3.5). Catalysed by 2-methylcitrate synthase: D0851_03265.
2) 2-Methylcitrate => 2-Methyl-trans-aconitate. 2-Methylcitrate <=> 2-Methyl-trans-aconitate + H2O (R11263, EC 4.2.1.117). Catalysed by 2-methylcitrate dehydratase (2-methyl-trans-aconitate forming): acnD (D0851_03260).
3) 2-Methyl-trans-aconitate <=> (Z)-But-2-ene-1,2,3-tricarboxylate (R11264, EC 5.3.3.-). Catalysed by 2-methylaconitate isomerase: prpF (D0851_03255).
- Alternative to steps 2-3: 2-Methylcitrate => (Z)-But-2-ene-1,2,3-tricarboxylate. 2-Methylcitrate <=> (Z)-But-2-ene-1,2,3-tricarboxylate + H2O (R04424, EC 4.2.1.79). Catalysed by 2-methylcitrate dehydratase: prpD (D0851_03220).
4) (Z)-But-2-ene-1,2,3-tricarboxylate <=> (2S,3R)-3-Hydroxybutane-1,2,3-tricarboxylate. (2S,3R)-3-Hydroxybutane-1,2,3-tricarboxylate <=> (Z)-But-2-ene-1,2,3-tricarboxylate + H2O (R04425, EC 4.2.1.99). Catalysed by aconitate hydratase 2 / 2-methylisocitrate dehydratase: D0851_04205; aconitate hydratase A / 2-methylisocitrate dehydratase: acnA.
5) (2S,3R)-3-Hydroxybutane-1,2,3-tricarboxylate <=> Succinate. (2S,3R)-3-Hydroxybutane-1,2,3-tricarboxylate <=> Pyruvate + Succinate (R00409, EC 4.1.3.30). Catalysed by isocitrate/methylisocitrate lyase: D0851_10215; methylisocitrate lyase: D0851_03270.
6) Succinate <=> Fumarate. Reaction R02164 (D0851_00950, D0851_00955, D0851_08280, sdhC, sdhD), as in step 8 of reaction sequence 3.
7) Fumarate <=> (S)-Malate. Reaction R01082 (D0851_19115, D0851_09740), as in step 9 of reaction sequence 3.
8) (S)-Malate => Oxaloacetate. Reaction R00361 (D0851_01495, mqo), as in step 10 of reaction sequence 3.

## Reaction sequence 5
1) beta-D-Glucose 6-phosphate => D-Glucono-1,5-lactone 6-phosphate. Reaction R02736 (zwf), as in step 1 of reaction sequence 1.
2) D-Glucono-1,5-lactone 6-phosphate => 6-Phospho-D-gluconate. Reaction R02035 (pgl), as in step 2 of reaction sequence 1.
3) 6-Phospho-D-gluconate => 2-Dehydro-3-deoxy-6-phospho-D-gluconate. 6-Phospho-D-gluconate <=> 2-Dehydro-3-deoxy-6-phospho-D-gluconate + H2O (R02036, EC 4.2.1.12). Catalysed by phosphogluconate dehydratase: D0851_04040.
4) 2-Dehydro-3-deoxy-6-phospho-D-gluconate <=> D-Glyceraldehyde 3-phosphate + Pyruvate (R05605, EC 4.1.2.14). Catalysed by 2-dehydro-3-deoxyphosphogluconate aldolase / (4S)-4-hydroxy-2-oxoglutarate aldolase: D0851_04055.

## Reaction sequence 6
1) 3-Phospho-D-glycerate => 3-Phosphonooxypyruvate. 3-Phospho-D-glycerate + NAD+ <=> 3-Phosphonooxypyruvate + NADH + H+ (R01513, EC 1.1.1.95). Catalysed by D-3-phosphoglycerate dehydrogenase / 2-oxoglutarate reductase: D0851_06305.
2) 3-Phosphonooxypyruvate => O-Phospho-L-serine. O-Phospho-L-serine + 2-Oxoglutarate <=> 3-Phosphonooxypyruvate + L-Glutamate (R04173, EC 2.6.1.52). Catalysed by phosphoserine aminotransferase: D0851_00245, D0851_08195.
3) O-Phospho-L-serine => L-Serine. O-Phospho-L-serine + H2O <=> L-Serine + Orthophosphate (R00582, EC 3.1.3.3). Catalysed by phosphoserine phosphatase: serB (D0851_06155); phosphoserine / homoserine phosphotransferase: thrH (D0851_02755).

## Reaction sequence 7
1) Pyruvate + Thiamin diphosphate => 2-(alpha-Hydroxyethyl)thiamine diphosphate. Pyruvate + Thiamin diphosphate <=> 2-(alpha-Hydroxyethyl)thiamine diphosphate + CO2 (R00014, EC 1.2.4.1). Catalysed by pyruvate dehydrogenase E1 component: aceE (D0851_09225).
2) 2-(alpha-Hydroxyethyl)thiamine diphosphate + Enzyme N6-(lipoyl)lysine <=> [Dihydrolipoyllysine-residue acetyltransferase] S-acetyldihydrolipoyllysine + Thiamin diphosphate (R03270, EC 1.2.4.1). Catalysed by pyruvate dehydrogenase E1 component: aceE.
3) [Dihydrolipoyllysine-residue acetyltransferase] S-acetyldihydrolipoyllysine => Acetyl-CoA + Enzyme N6-(dihydrolipoyl)lysine. Acetyl-CoA + Enzyme N6-(dihydrolipoyl)lysine <=> CoA + [Dihydrolipoyllysine-residue acetyltransferase] S-acetyldihydrolipoyllysine (R02569, EC 2.3.1.12). Catalysed by pyruvate dehydrogenase E2 component (dihydrolipoyllysine-residue acetyltransferase): aceF (D0851_09220).
- Alternative to steps 1-3: Pyruvate => Acetyl-CoA. Pyruvate + CoA + NAD+ <=> Acetyl-CoA + CO2 + NADH + H+ (R00209, EC 1.2.1.104). Catalysed by pyruvate dehydrogenase E1 component: aceE; dihydrolipoyl dehydrogenase: lpdA, D0851_10290; pyruvate dehydrogenase E2 component (dihydrolipoyllysine-residue acetyltransferase): aceF. Alternatively: 2 Reduced ferredoxin + Acetyl-CoA + CO2 + 2 H+ <=> 2 Oxidized ferredoxin + Pyruvate + CoA (R01196, EC 1.2.7.1). Catalysed by pyruvate-ferredoxin/flavodoxin oxidoreductase: nifJ (D0851_10950), nifJ (D0851_18405). Alternatively: Pyruvate + CoA + Oxidized flavodoxin <=> Acetyl-CoA + CO2 + Reduced flavodoxin (R10866, EC 1.2.8.1). Catalysed by pyruvate-ferredoxin/flavodoxin oxidoreductase: nifJ.
4) Enzyme N6-(dihydrolipoyl)lysine => Enzyme N6-(lipoyl)lysine. Reaction R07618 (lpdA, D0851_10290), as in step 6 of reaction sequence 3.

## Reaction sequence 8
1) L-Serine => O-Acetyl-L-serine. L-Serine + Acetyl-CoA <=> O-Acetyl-L-serine + CoA (R00586, EC 2.3.1.30). Catalysed by serine O-acetyltransferase: cysE (D0851_00775).
2) O-Acetyl-L-serine + Hydrogen sulfide => L-Cysteine. O-Acetyl-L-serine + Hydrogen sulfide <=> L-Cysteine + Acetate (R00897, EC 2.5.1.47). Catalysed by cysteine synthase: cysK (D0851_11255), D0851_11800.

## Reaction sequence 9
1) Acetyl-CoA <=> Acetyl phosphate. Acetyl-CoA + Orthophosphate <=> CoA + Acetyl phosphate (R00230, EC 2.3.1.8). Catalysed by phosphate acetyltransferase: D0851_00835.
2) Acetyl phosphate <=> Acetate. ATP + Acetate <=> ADP + Acetyl phosphate (R00315, EC 2.7.2.1). Catalysed by acetate kinase: D0851_00840.

## Reaction sequence 10 (genes listed for only part of it)
1) CO2 + D-Ribulose 1,5-bisphosphate => 3-Phospho-D-glycerate. Reaction R00024. No gene is listed for this step.
2) 3-Phospho-D-glycerate <=> 3-Phospho-D-glyceroyl phosphate. Reaction R01512 (D0851_07905), as in step 7 of reaction sequence 2.
3) 3-Phospho-D-glyceroyl phosphate <=> D-Glyceraldehyde 3-phosphate. Reaction R01061 (gap, D0851_04525, D0851_08505), as in step 6 of reaction sequence 2. Alternatively: Reaction R01063 (D0851_08505), as in step 6 of reaction sequence 2.
4) D-Glyceraldehyde 3-phosphate <=> Glycerone phosphate. Reaction R01015 (D0851_03960, D0851_09355), as in step 5 of reaction sequence 2.
5) D-Glyceraldehyde 3-phosphate + Glycerone phosphate <=> D-Fructose 1,6-bisphosphate. Reaction R01068 (D0851_00435, D0851_07900), as in step 4 of reaction sequence 2.
6) D-Fructose 1,6-bisphosphate => D-Fructose 6-phosphate. Reaction R00762. No gene is listed for this step.
7) D-Fructose 6-phosphate + D-Glyceraldehyde 3-phosphate <=> D-Erythrose 4-phosphate + D-Xylulose 5-phosphate. Reaction R01067 (tkt), as in step 8 of reaction sequence 1.
8) D-Erythrose 4-phosphate + Glycerone phosphate => Sedoheptulose 1,7-bisphosphate. Sedoheptulose 1,7-bisphosphate <=> Glycerone phosphate + D-Erythrose 4-phosphate (R01829, EC 4.1.2.13). Catalysed by fructose-bisphosphate aldolase, class I: D0851_00435; fructose-bisphosphate aldolase, class II: D0851_07900.
9) From the product of step 7: D-Erythrose 4-phosphate + D-Fructose 6-phosphate <=> Sedoheptulose 7-phosphate + D-Glyceraldehyde 3-phosphate. Reaction R08575 (tal), as in step 7 of reaction sequence 1.
10) From the product of step 8: Sedoheptulose 1,7-bisphosphate => Sedoheptulose 7-phosphate. Reaction R01845. No gene is listed for this step.
11) Sedoheptulose 7-phosphate + D-Glyceraldehyde 3-phosphate <=> D-Ribose 5-phosphate + D-Xylulose 5-phosphate. Reaction R01641 (tkt), as in step 6 of reaction sequence 1.
12) D-Ribose 5-phosphate <=> D-Ribulose 5-phosphate. Reaction R01056 (rpiA), as in step 5 of reaction sequence 1.
13) From the product of step 11: D-Xylulose 5-phosphate <=> D-Ribulose 5-phosphate. Reaction R01529 (D0851_10440), as in step 4 of reaction sequence 1.
14) D-Ribulose 5-phosphate => D-Ribulose 1,5-bisphosphate. ATP + D-Ribulose 5-phosphate <=> ADP + D-Ribulose 1,5-bisphosphate (R01523, EC 2.7.1.19). Catalysed by phosphoribulokinase: D0851_10560.

## Reaction sequence 11 (genes listed for only part of it)
1) Acetyl-CoA <=> Pyruvate. Reaction R01196 (nifJ), as in the alternative to steps 1-3 of reaction sequence 7. Alternatively: Reaction R10866 (nifJ), as in the alternative to steps 1-3 of reaction sequence 7.
2) Pyruvate => Phosphoenolpyruvate. ATP + Pyruvate + H2O <=> AMP + Phosphoenolpyruvate + Orthophosphate (R00199, EC 2.7.9.2). Catalysed by pyruvate, water dikinase: D0851_04375.
3) Phosphoenolpyruvate => Oxaloacetate. Orthophosphate + Oxaloacetate <=> H2O + Phosphoenolpyruvate + CO2 (R00345, EC 4.1.1.31). Catalysed by phosphoenolpyruvate carboxylase: D0851_17740.
- Alternative to steps 2-3: Pyruvate => Oxaloacetate. ATP + Pyruvate + HCO3- <=> ADP + Orthophosphate + Oxaloacetate (R00344, EC 6.4.1.1). Catalysed by pyruvate carboxylase subunit A: D0851_13690; pyruvate carboxylase subunit B: oadA (D0851_13695).
4) Oxaloacetate <=> (S)-Malate. Reaction R00342. No gene is listed for this step.
5) (S)-Malate <=> Fumarate. Reaction R01082 (D0851_19115, D0851_09740), as in step 9 of reaction sequence 3.
6) Fumarate <=> Succinate. Reaction R02164 (D0851_00950, D0851_00955, D0851_08280, sdhC, sdhD), as in step 8 of reaction sequence 3.
7) Succinate <=> Succinyl-CoA. Reaction R00405 (D0851_00980, D0851_00975), as in step 7 of reaction sequence 3.
8) Succinyl-CoA <=> 2-Oxoglutarate. Reaction R01197. No gene is listed for this step.
9) 2-Oxoglutarate <=> Isocitrate. Reaction R00267 (D0851_12115), as in step 3 of reaction sequence 3.
10) Isocitrate => cis-Aconitate. Reaction R01900 (D0851_04205, acnA), as in step 2 of reaction sequence 3.
11) cis-Aconitate => Citrate. Reaction R01325 (D0851_04205, acnA), as in step 2 of reaction sequence 3.
12) Citrate => (3S)-Citryl-CoA. Reaction R01322. No gene is listed for this step.
13) (3S)-Citryl-CoA => Oxaloacetate + Acetyl-CoA. Reaction R00354. No gene is listed for this step.

## Reaction sequence 12 (genes listed for only part of it)
1) Acetyl-CoA + Oxaloacetate <=> Citrate. Reaction R00351 (gltA, D0851_03265), as in step 1 of reaction sequence 3.
2) Citrate => cis-Aconitate. Reaction R01325 (D0851_04205, acnA), as in step 2 of reaction sequence 3.
3) cis-Aconitate => Isocitrate. Reaction R01900 (D0851_04205, acnA), as in step 2 of reaction sequence 3.
4) Isocitrate => Glyoxylate. Isocitrate <=> Succinate + Glyoxylate (R00479, EC 4.1.3.1). Catalysed by isocitrate/methylisocitrate lyase: D0851_10215.
5) Acetyl-CoA + Glyoxylate <=> (S)-Malate. (S)-Malate + CoA <=> Acetyl-CoA + H2O + Glyoxylate (R00472, EC 2.3.3.9). Catalysed by malate synthase: D0851_04130.
6) (S)-Malate <=> Oxaloacetate. Reaction R00342. No gene is listed for this step.

## Further reactions
- Acetyl-CoA => Malonyl-CoA. ATP + Acetyl-CoA + HCO3- <=> ADP + Orthophosphate + Malonyl-CoA (R00742, EC 6.4.1.2). Catalysed by acetyl-CoA carboxylase, biotin carboxylase subunit: accC (D0851_10130); acetyl-CoA carboxylase carboxyl transferase subunit alpha: accA (D0851_19785); acetyl-CoA carboxylase carboxyl transferase subunit beta: D0851_02630; acetyl-CoA carboxylase biotin carboxyl carrier protein: D0851_10125.
- 3-Hydroxypropionyl-CoA => Propenoyl-CoA. 3-Hydroxypropionyl-CoA <=> Propenoyl-CoA + H2O (R03045, EC 4.2.1.17). Catalysed by 3-hydroxyacyl-CoA dehydrogenase / enoyl-CoA hydratase / 3-hydroxybutyryl-CoA epimerase: D0851_19560; 3-hydroxyacyl-CoA dehydrogenase / enoyl-CoA hydratase / 3-hydroxybutyryl-CoA epimerase / enoyl-CoA isomerase: fadB (D0851_00905).
- Crotonoyl-CoA <=> (S)-3-Hydroxybutanoyl-CoA. (S)-3-Hydroxybutanoyl-CoA <=> Crotonoyl-CoA + H2O (R03026, EC 4.2.1.17). Catalysed by 3-hydroxyacyl-CoA dehydrogenase / enoyl-CoA hydratase / 3-hydroxybutyryl-CoA epimerase: D0851_19560; 3-hydroxyacyl-CoA dehydrogenase / enoyl-CoA hydratase / 3-hydroxybutyryl-CoA epimerase / enoyl-CoA isomerase: fadB.
- (S)-3-Hydroxybutanoyl-CoA <=> Acetoacetyl-CoA. (S)-3-Hydroxybutanoyl-CoA + NAD+ <=> Acetoacetyl-CoA + NADH + H+ (R01975, EC 1.1.1.35). Catalysed by 3-hydroxyacyl-CoA dehydrogenase / enoyl-CoA hydratase / 3-hydroxybutyryl-CoA epimerase: D0851_19560; 3-hydroxyacyl-CoA dehydrogenase / enoyl-CoA hydratase / 3-hydroxybutyryl-CoA epimerase / enoyl-CoA isomerase: fadB; 3-hydroxyacyl-CoA dehydrogenase: D0851_13710.
- Acetoacetyl-CoA <=> Acetyl-CoA. 2 Acetyl-CoA <=> CoA + Acetoacetyl-CoA (R00238, EC 2.3.1.9). Catalysed by acetyl-CoA C-acetyltransferase: D0851_01605, D0851_05025, D0851_05705, D0851_08980, D0851_18510, D0851_19565.
- Acetoacetyl-CoA <=> (R)-3-Hydroxybutanoyl-CoA. (R)-3-Hydroxybutanoyl-CoA + NADP+ <=> Acetoacetyl-CoA + NADPH + H+ (R01977, EC 1.1.1.36). Catalysed by acetoacetyl-CoA reductase: fabG (D0851_07240).
- (R)-3-Hydroxybutanoyl-CoA <=> Crotonoyl-CoA. (R)-3-Hydroxybutanoyl-CoA <=> Crotonoyl-CoA + H2O (R03027, EC 4.2.1.55). Catalysed by 3-hydroxybutyryl-CoA dehydratase: D0851_02820, D0851_17975.
- Glycine => L-Serine. 5,10-Methylenetetrahydrofolate + Glycine + H2O <=> Tetrahydrofolate + L-Serine (R00945, EC 2.1.2.1). Catalysed by glycine hydroxymethyltransferase: D0851_16235.
- Hydroxypyruvate => D-Glycerate. D-Glycerate + NAD+ <=> Hydroxypyruvate + NADH + H+ (R01388, EC 1.1.1.29). Catalysed by glycerate dehydrogenase: D0851_07990.
- D-Glycerate => 3-Phospho-D-glycerate. ATP + D-Glycerate <=> ADP + 3-Phospho-D-glycerate (R01514, EC 2.7.1.31). Catalysed by D-glycerate 3-kinase: D0851_19125.
- Glycine => Ammonia. Glycine + Tetrahydrofolate + NAD+ <=> 5,10-Methylenetetrahydrofolate + Ammonia + CO2 + NADH + H+ (R01221, EC 1.4.1.27). Catalysed by dihydrolipoyl dehydrogenase: lpdA, D0851_10290; glycine cleavage system H protein: gcvH (D0851_16090).
- Acetate => Acetyl-CoA. ATP + Acetate + CoA <=> AMP + Diphosphate + Acetyl-CoA (R00235, EC 6.2.1.1). Catalysed by acetyl-CoA synthetase: acs (D0851_17815), D0851_18230.
- Formate + Tetrahydrofolate => 10-Formyltetrahydrofolate. Tetrahydrofolate + Formate + ATP <=> ADP + Orthophosphate + 10-Formyltetrahydrofolate (R00943, EC 6.3.4.3). Catalysed by formate--tetrahydrofolate ligase: D0851_07155.
- 10-Formyltetrahydrofolate => 5,10-Methenyltetrahydrofolate. 5,10-Methenyltetrahydrofolate + H2O <=> 10-Formyltetrahydrofolate + H+ (R01655, EC 3.5.4.9). Catalysed by methylenetetrahydrofolate dehydrogenase (NADP+) / methenyltetrahydrofolate cyclohydrolase: folD (D0851_04125).
- 5,10-Methenyltetrahydrofolate => 5,10-Methylenetetrahydrofolate. 5,10-Methylenetetrahydrofolate + NADP+ <=> 5,10-Methenyltetrahydrofolate + NADPH (R01220, EC 1.5.1.5). Catalysed by methylenetetrahydrofolate dehydrogenase (NADP+) / methenyltetrahydrofolate cyclohydrolase: folD.
- 5,10-Methylenetetrahydrofolate => 5-Methyltetrahydrofolate. 5-Methyltetrahydrofolate + NAD+ <=> 5,10-Methylenetetrahydrofolate + NADH + H+ (R07168, EC 1.5.1.54). Catalysed by methylenetetrahydrofolate reductase (NADH): D0851_07160, metF (D0851_07935).
- 3-Oxopropanoate => Acetyl-CoA. 3-Oxopropanoate + CoA + NAD+ <=> Acetyl-CoA + CO2 + NADH + H+ (R00705, EC 1.2.1.18, 1.2.1.27). Catalysed by malonate-semialdehyde dehydrogenase (acetylating) / methylmalonate-semialdehyde dehydrogenase: mmsA (D0851_06695), mmsA (D0851_18165).
- 3-Oxopropanoate => Acetyl-CoA. 3-Oxopropanoate + CoA + NADP+ <=> Acetyl-CoA + CO2 + NADPH + H+ (R00706, EC 1.2.1.18). Catalysed by malonate-semialdehyde dehydrogenase (acetylating) / methylmalonate-semialdehyde dehydrogenase: mmsA.
- Oxaloacetate => Phosphoenolpyruvate. ATP + Oxaloacetate <=> ADP + Phosphoenolpyruvate + CO2 (R00341, EC 4.1.1.49). Catalysed by phosphoenolpyruvate carboxykinase (ATP): D0851_13300.
- (S)-Malate <=> Pyruvate + CO2. (S)-Malate + NADP+ <=> Pyruvate + CO2 + NADPH + H+ (R00216, EC 1.1.1.40). Catalysed by malate dehydrogenase (oxaloacetate-decarboxylating)(NADP+): D0851_16155.
- Dihydrolipoylprotein => Lipoylprotein. Dihydrolipoylprotein + NAD+ <=> Lipoylprotein + NADH + H+ (R03815, EC 1.8.1.4). Catalysed by dihydrolipoyl dehydrogenase: lpdA, D0851_10290.
- D-Ribose 5-phosphate <=> 5-Phospho-alpha-D-ribose 1-diphosphate. ATP + D-Ribose 5-phosphate <=> AMP + 5-Phospho-alpha-D-ribose 1-diphosphate (R01049, EC 2.7.6.1). Catalysed by ribose-phosphate pyrophosphokinase: D0851_17285.
- (S)-3-Hydroxybutanoyl-CoA <=> Acetoacetyl-CoA. (S)-3-Hydroxybutanoyl-CoA + NADP+ <=> Acetoacetyl-CoA + NADPH + H+ (R01976, EC 1.1.1.157). Catalysed by 3-hydroxybutyryl-CoA dehydrogenase: paaC (D0851_06860).
- 2-Oxoglutarate => Succinyl-CoA. 2-Oxoglutarate + CoA + NAD+ <=> Succinyl-CoA + CO2 + NADH + H+ (R08549, EC 1.2.1.105). Catalysed by 2-oxoglutarate dehydrogenase E1 component: D0851_00960; dihydrolipoyl dehydrogenase: lpdA, D0851_10290; 2-oxoglutarate dehydrogenase E2 component (dihydrolipoamide succinyltransferase): D0851_00965.
- alpha-D-Glucose 6-phosphate <=> beta-D-Fructose 6-phosphate (R02740, EC 5.3.1.9). Catalysed by glucose-6-phosphate isomerase: D0851_15345.
- L-Serine => Ammonia + Pyruvate. L-Serine <=> Pyruvate + Ammonia (R00220, EC 4.3.1.17, 4.3.1.19). Catalysed by L-serine dehydratase: D0851_07145; threonine dehydratase: ilvA (D0851_10080).
- Ammonia => Carbamoyl phosphate. ATP + Ammonia + HCO3- <=> ADP + Carbamoyl phosphate + H2O (R00150, EC 2.7.2.2). Catalysed by carbamate kinase: arcC (D0851_13955).
- Formate => CO2. Formate + NAD+ <=> H+ + CO2 + NADH (R00519, EC 1.17.1.9). Catalysed by formate dehydrogenase major subunit: D0851_11905, D0851_14465; formate dehydrogenase iron-sulfur subunit: D0851_11910, D0851_14460; formate dehydrogenase subunit delta: D0851_11895; formate dehydrogenase subunit gamma: D0851_11915, D0851_14455.
- Formaldehyde => Formate. S-Formylglutathione + H2O <=> Formate + Glutathione (R00527, EC 3.1.2.12). Catalysed by S-formylglutathione hydrolase: fghA (D0851_13620).
- Formaldehyde => Formate. S-(Hydroxymethyl)glutathione + NAD+ <=> S-Formylglutathione + NADH + H+ (R06983, EC 1.1.1.284). Catalysed by S-(hydroxymethyl)glutathione dehydrogenase / alcohol dehydrogenase: D0851_14115.

The pathway described above: Carbon metabolism - Marinobacter sp. Arc7-DN-1
KEGG pathway mara01200
Class: Pathway map

Carbon metabolism is the most basic aspect of life. This map presents an overall view of central carbon metabolism, where the number of carbons is shown for each compound denoted by a circle, excluding a cofactor (CoA, CoM, THF, or THMPT) that is replaced by an asterisk. The map contains carbon utilization pathways of glycolysis (map00010), pentose phosphate pathway (map00030), and citrate cycle (map00020), and six known carbon fixation pathways (map00710 and map00720) as well as some pathways of methane metabolism (map00680). The six carbon fixation pathways are: (1) reductive pentose phosphate cycle (Calvin cycle) in plants and cyanobacteria that perform oxygenic photosynthesis, (2) reductive citrate cycle in photosynthetic green sulfur bacteria and some chemolithoautotrophs, (3) 3-hydroxypropionate bi-cycle in photosynthetic green nonsulfur bacteria, two variants of 4-hydroxybutyrate pathways in Crenarchaeota called (4) hydroxypropionate-hydroxybutyrate cycle and (5) dicarboxylate-hydroxybutyrate cycle, and (6) reductive acetyl-CoA pathway in methanogenic bacteria.

## Modules complete in this genome
- Serine biosynthesis, glycerate-3P => serine (M00020)
- Cysteine biosynthesis, serine => cysteine (M00021)
- Citrate cycle, first carbon oxidation, oxaloacetate => 2-oxoglutarate (M00010)
- Citrate cycle, second carbon oxidation, 2-oxoglutarate => oxaloacetate (M00011)
- Glycolysis, core module involving three-carbon compounds (M00002)
- Pentose phosphate pathway (Pentose phosphate cycle) (M00004)
- PRPP biosynthesis, ribose-5P => PRPP (M00005)
- Pentose phosphate pathway, oxidative phase, glucose-6P => ribulose-5P (M00006)
- Glycolysis (Embden-Meyerhof pathway), glucose => pyruvate (M00001)
- Pentose phosphate pathway, non-oxidative phase, fructose-6P => ribose-5P (M00007)
- Entner-Doudoroff pathway, glucose-6P => glyceraldehyde-3P + pyruvate (M00008)
- Citrate cycle (TCA cycle, Krebs cycle) (M00009)
- Phosphate acetyltransferase-acetate kinase pathway, acetyl-CoA => acetate (M00579)
- Pyruvate oxidation, pyruvate => acetyl-CoA (M00307)
- Methylcitrate cycle (M00982)
